SRR9205701.asm1 (Gibbons-Lab/2021_microbiome_course_data): Riboflavin metabolism
Organism: an organism or community that the file does not name
3 reactions and 4 genes.
The model file names no subsystems; reactions are grouped by the subsystem or pathway that their identifiers have in BiGG, VMH, KEGG or MetaCyc, so a group may be only a fragment of its pathway.

- FMN C17H19N4O9P + H2O → Phosphate + Riboflavin C17H20N4O6 in the cytosol. Acid phosphatase (FMN) (EC 3.1.3.102, 3.1.3.2), encoded by k141_36_55 or k141_55_192.
- GTP + 3 H2O → 2 5 Diamino 6 hydroxy 4 5 phosphoribosylamino pyrimidine + Formate + 2 H+ + Diphosphate in the cytosol. GTP cyclohydrolase II, encoded by k141_71_144.
- 2 5 Diamino 6 hydroxy 4 5 phosphoribosylamino pyrimidine + H2O + H+ → 5-Amino-6-(5'-phosphoribosylamino)uracil + Ammonium in the cytosol. Diaminohydroxyphosphoribosylaminopyrimidine deaminase, encoded by k141_52_35.